Valine, leucine, and isoleucine metabolism in Acinetobacter baumannii ABNIH16
Subsystem of AGORA2 Acinetobacter baumannii ABNIH16, a genome-scale metabolic model of Acinetobacter baumannii ABNIH16, version 2.01. It holds 36 reactions and 46 genes.

1. 3-hydroxyisobutyryl-CoA hydrolase (3HBCOAHL), EC 3.1.2.4
   (S)-3-Hydroxyisobutyryl-CoA + H2O => 3-hydroxy-2-methylpropanoate + CoA + H+  (cytosol)
   Genes: ABNIH16_RS26810 or ABNIH16_RS25895
   MetaNetX MNXR32754

2. 3 hydroxyisobutyrate dehydrogenase (HIBD), EC 1.1.1.31
   3-hydroxy-2-methylpropanoate + NAD+ => 2-methyl-3-oxopropanoate + H+ + NADH  (cytosol)
   Genes: ABNIH16_RS26830 or (ABNIH16_RS27620 or ABNIH16_RS31540 or ABNIH16_RS25515 or ABNIH16_RS26270 or ABNIH16_RS22115)
   MetaNetX MNXR2960

3. methylmalonate-semialdehyde dehydrogenase (MMSAD1), EC 1.2.1.27
   2-methyl-3-oxopropanoate + CoA + NAD+ => CO2 + NADH + Propanoyl-CoA  (cytosol)
   Genes: ABNIH16_RS38120 or ABNIH16_RS23530 or ABNIH16_RS26835
   MetaNetX MNXR3609

4. acyl-CoA dehydrogenase (Isobutiryl-CoA) (ACOADH2), EC 1.3.8.1
   2 isobutyryl-CoA(4-) + O2 => 2 2-Methylprop-2-enoyl-CoA + 2 H2O  (cytosol)
   Genes: ABNIH16_RS25520 or ABNIH16_RS27580 or ABNIH16_RS26820 or ABNIH16_RS27635
   MetaNetX MNXR428

5. 2-Methylpropanoyl-coa[c]:(acceptor) 2,3-oxidoreductase (IBCOAMPO), EC 1.3.8.1, 1.3.8.7, 1.3.99.12
   FAD + isobutyryl-CoA(4-) <=> 2-Methylprop-2-enoyl-CoA + FADH2  (cytosol)
   Genes: ABNIH16_RS25640
   MetaNetX MNXR81485

6. dihydroxy-acid dehydratase (2,3-dihydroxy-3-methylbutanoate) (DHAD1), EC 4.2.1.9
   (R)-2,3-Dihydroxy-3-methylbutanoate => 3-methyl-2-oxobutanoate + H2O  (cytosol)
   Genes: 1094480.3.3322.peg
   MetaNetX MNXR68691

7. 3-methyl-2-oxobutanoate synthase (3MOBS), EC 2.3.3.13, 4.1.3.12
   3-Carboxy-3-hydroxy-4-methylpentanoate + CoA + H+ <=> 3-methyl-2-oxobutanoate + Acetyl-CoA + H2O  (cytosol)
   Genes: 1094480.3.2976.peg
   MetaNetX MNXR3135

8. Valine Transaminase (VALTA), EC 2.6.1.42, 2.6.1.6
   2-Oxoglutarate + L-valine <=> 3-methyl-2-oxobutanoate + L-glutamate  (cytosol)
   Genes: 1094480.3.3236_18.peg
   KEGG R01214; MetaNetX MNXR96230

9. Isoleucine Transaminase (ILETA), EC 2.6.1.42
   2-Oxoglutarate + L-isoleucine <=> 3-methyl-2-oxopentanoate + L-glutamate  (cytosol)
   Genes: 1094480.3.3236_18.peg
   Rhea 24804; KEGG R02199; MetaNetX MNXR96228

10. 2-oxoisovalerate dehydrogenase (acylating; 3-methyl-2-oxopentanoate) (OIVD3), EC 1.2.1.25
   3-methyl-2-oxopentanoate + CoA + NAD+ => 2-methylbutanoyl-CoA(4-) + CO2 + NADH  (cytosol)
   MetaNetX MNXR79602

11. (S)-2-methylbutanoyl-coa[c]:acceptor 2,3-oxidoreductase (2MECOAOX), EC 1.3.8.1, 1.3.8.7, 1.3.99.12
   2-methylbutanoyl-CoA(4-) + FAD <=> 2-methylcrotonoyl-CoA(4-) + FADH2  (cytosol)
   Genes: ABNIH16_RS25640
   MetaNetX MNXR81481

12. (S)-2-methylbutanoyl-CoA:oxygen 2,3-oxidoreductase (ACOAD20), EC 1.3.8.1
   2 2-methylbutanoyl-CoA(4-) + O2 => 2 2-methylcrotonoyl-CoA(4-) + 2 H2O  (cytosol)
   Genes: (ABNIH16_RS39145 or ABNIH16_RS24915 or ABNIH16_RS26780 or ABNIH16_RS24460 or ABNIH16_RS25190 or ABNIH16_RS21275) or (ABNIH16_RS25520 or ABNIH16_RS27635 or ABNIH16_RS27580 or ABNIH16_RS26820)
   MetaNetX MNXR79601

13. Leucine Transaminase (LEUTA), EC 2.6.1.42, 2.6.1.6, 2.6.1.67
   2-Oxoglutarate + L-leucine <=> 4-methyl-2-oxopentanoate + L-glutamate  (cytosol)
   Genes: 1094480.3.3236_18.peg
   Rhea 18324; KEGG R01090; MetaNetX MNXR96229

14. 2-oxoisovalerate dehydrogenase (acylating; 4-methyl-2-oxopentaoate) (OIVD1r), EC 1.2.1.25
   4-methyl-2-oxopentanoate + CoA + NAD+ <=> CO2 + Isovaleryl-CoA + NADH  (cytosol)
   MetaNetX MNXR3955

15. 3-Methylbutanoyl-CoA:(acceptor) 2,3-oxidoreductase (ACOAD8), EC 1.3.8.4
   FAD + Isovaleryl-CoA <=> 3-methylbut-2-enoyl-CoA(4-) + FADH2  (cytosol)
   Genes: ABNIH16_RS27710
   MetaNetX MNXR81484

16. Methylcrotonyl-CoA carboxylase (MCCCr), EC 6.4.1.4
   3-methylbut-2-enoyl-CoA(4-) + ATP + Bicarbonate <=> trans-3-methylglutaconyl-CoA(5-) + ADP + H+ + phosphate  (cytosol)
   Genes: ABNIH16_RS27695 or (ABNIH16_RS27705 and unknown gene)
   MetaNetX MNXR3438

17. (S)-3-Hydroxy-3-methylglutaryl-CoA hydro-lyase (MGCOAH), EC 4.2.1.18
   Hydroxymethylglutaryl-CoA <=> trans-3-methylglutaconyl-CoA(5-) + H2O  (cytosol)
   Genes: ABNIH16_RS27700
   MetaNetX MNXR3519

18. (2R,3S)-3-methylmalate:NAD+ oxidoreductase (IPMD2)
   D-erythro-3-Methylmalate + NAD+ => 2-Oxobutanoate + CO2 + NADH  (cytosol)
   Genes: 1094480.3.316.peg

19. (S)-2-Aceto-2-hydroxybutanoate pyruvate-lyase (carboxylating) (ACHBPL), EC 2.2.1.6
   2-Oxobutanoate + Hydroxy ethyl Thiamin diphosphate <=> (S)-2-Aceto-2-hydroxybutanoate + Thiamine diphosphate  (cytosol)
   Genes: 1094480.3.3586_7.peg or 1094480.3.3587_6.peg
   MetaNetX MNXR79679

20. (S)-2-Aceto-2-hydroxybutanoate isomerase (2AHBUTI), EC 1.1.1.86, 5.4.99.3
   (S)-2-Aceto-2-hydroxybutanoate <=> (R)-3-Hydroxy-3-methyl-2-oxopentanoate  (cytosol)
   Genes: ABNIH16_RS38955
   MetaNetX MNXR76597

21. (R)-2,3-Dihydroxy-3-methylpentanoate:NADP+ oxidoreductase (23DHMPO), EC 1.1.1.86
   (R)-2,3-Dihydroxy-3-methylpentanoate + NADP+ <=> (R)-3-Hydroxy-3-methyl-2-oxopentanoate + H+ + NADPH  (cytosol)
   Genes: ABNIH16_RS38955
   MetaNetX MNXR83171

22. ketol-acid reductoisomerase (2-Acetolactate) (KARA2), EC 1.1.1.86
   (S)-2-Aceto-2-hydroxybutanoate + H+ + NADPH <=> (R)-2,3-Dihydroxy-3-methylpentanoate + NADP+  (cytosol)
   Genes: 1094480.3.3585.peg

23. Dihydroxy-acid dehydratase (2,3-dihydroxy-3-methylpentanoate) (DHAD2), EC 4.2.1.9
   (R)-2,3-Dihydroxy-3-methylpentanoate => 3-methyl-2-oxopentanoate + H2O  (cytosol)
   Genes: 1094480.3.3322.peg
   MetaNetX MNXR79704

24. pyruvatethiamin diphosphate acetaldehydetransferase (ACLS_a), EC 2.2.1.6
   H+ + Pyruvate + Thiamine diphosphate => CO2 + Hydroxy ethyl Thiamin diphosphate  (cytosol)
   Genes: ABNIH16_RS23335 or (ABNIH16_RS38960 and ABNIH16_RS38965) or ABNIH16_RS28455
   MetaNetX MNXR73600

25. 2-Acetolactate pyruvate-lyase (carboxylating) (ACLS_b), EC 2.2.1.6
   (S)-2-Acetolactate + Thiamine diphosphate <=> Hydroxy ethyl Thiamin diphosphate + Pyruvate  (cytosol)
   Genes: 1094480.3.3586_7.peg or 1094480.3.3587_6.peg
   MetaNetX MNXR70454

26. Lipoamide synthase (LPAMS), EC 1.2.4.1
   S-Acetyldihydrolipoamide + Thiamine diphosphate => Hydroxy ethyl Thiamin diphosphate + lipoamide  (cytosol)
   Genes: ABNIH16_RS28455
   MetaNetX MNXR79609

27. 3-isopropylmalate dehydrogenase (EC 1.1.1.85) (IPMDr)
   3-Carboxy-2-hydroxy-4-methylpentanoate + NAD+ <=> 3-Carboxy-4-methyl-2-oxopentanoate + H+ + NADH  (cytosol)
   Genes: 1094480.3.316.peg
   MetaNetX MNXR3132

28. 2-Oxo-4-methyl-3-carboxypentanoate decarboxylation (OMCDC), EC 1.1.1.85
   3-Carboxy-4-methyl-2-oxopentanoate + H+ => 4-methyl-2-oxopentanoate + CO2  (cytosol)
   MetaNetX MNXR3962

29. 3-isopropylmalate dehydratase (IPPMIa), EC 4.2.1.33
   3-Carboxy-2-hydroxy-4-methylpentanoate <=> 2-Isopropylmaleate + H2O  (cytosol)
   Genes: 1094480.3.313_15.peg or 1094480.3.314_16.peg
   MetaNetX MNXR3134

30. 2-isopropylmalate hydratase (IPPMIb), EC 4.2.1.33
   2-Isopropylmaleate + H2O <=> 3-Carboxy-3-hydroxy-4-methylpentanoate  (cytosol)
   Genes: 1094480.3.313_15.peg or 1094480.3.314_16.peg
   MetaNetX MNXR3133

31. ketol-acid reductoisomerase (2,3-dihydroxy-3-methylbutanoate) (KARA1), EC 1.1.1.86
   (R)-2,3-Dihydroxy-3-methylbutanoate + NADP+ <=> (S)-2-Acetolactate + H+ + NADPH  (cytosol)
   Genes: 1094480.3.3585.peg
   MetaNetX MNXR69294

32. (S)-2-Acetolactate isomerase (ALACI), EC 5.4.99.3, 1.1.1.86
   (S)-2-Acetolactate <=> 2-Oxo-3-hydroxyisovalerate  (cytosol)
   Genes: 1094480.3.3585.peg
   MetaNetX MNXR74397

33. ketol-acid reductoisomerase (2,3-dihydroxy-3-methylbutanoate) (KARA3), EC 1.1.1.86
   (R)-2,3-Dihydroxy-3-methylbutanoate + NADP+ <=> 2-Oxo-3-hydroxyisovalerate + H+ + NADPH  (cytosol)
   Genes: 1094480.3.3585.peg
   MetaNetX MNXR74267

34. 2-Methylacetyl-CoA thiolase (MACCOAT), EC 2.3.1.16
   2-methylacetoacetyl-CoA(4-) + CoA => Acetyl-CoA + Propanoyl-CoA  (cytosol)
   Genes: ABNIH16_RS40990 or ABNIH16_RS39970 or ABNIH16_RS26220 or ABNIH16_RS32835 or ABNIH16_RS26265 or ABNIH16_RS22110
   MetaNetX MNXR342

35. methylmalonate-semialdehyde dehydrogenase (malonic semialdehyde) (MMSAD3), EC 1.2.1.27
   CoA + 3-oxopropanoate + NAD+ => Acetyl-CoA + CO2 + NADH  (cytosol)
   Genes: ABNIH16_RS38120 or ABNIH16_RS23530 or ABNIH16_RS26835
   MetaNetX MNXR3607

36. 3-oxoacid CoA-transferase (Succinyl-CoA: acetoacetate) (OCOAT1), EC 2.8.3.5
   Acetoacetate + Succinyl-CoA => Acetoacetyl-CoA + Succinate  (cytosol)